One subsystem of AGORA2 Escherichia coli DEC10C, a genome-scale metabolic model of Escherichia coli DEC10C, version 2.01: 13 reactions and 22 genes.

1. D-Glutamate hydro-lyase (cyclizing)
   D-Glutamate <=> 5-Oxo-D-proline + H2O  (cytosol)
   Genes: BD55_RS09610

2. glutamate racemase, EC 5.1.1.3
   D-Glutamate <=> L-glutamate  (cytosol)
   Genes: 868182.3.5468.peg

3. 4-aminobutyrate transaminase, EC 2.6.1.19
   4-Aminobutanoate + 2-Oxoglutarate <=> L-glutamate + Succinic semialdehyde  (cytosol)
   Genes: BD55_RS20135 or BD55_RS10990

4. L-Alanine Transaminase, EC 2.6.1.2
   2-Oxoglutarate + L-alanine <=> L-glutamate + Pyruvate  (cytosol)
   Genes: 868182.3.3553.peg

5. ATP:L-glutamate 1-phosphotransferase
   ATP + L-glutamate + H+ <=> ADP + L-Glutamyl 1-phosphate  (cytosol)
   Genes: BD55_RS21650 or WP_000111269.1

6. Glutamine Synthetase, EC 6.3.1.2
   ATP + L-glutamate + Ammonium => ADP + L-glutamine + H+ + phosphate  (cytosol)
   Genes: 868182.3.5097_18.peg or 868182.3.5098_18.peg

7. glutaminase, EC 1.4.1.13, 1.4.7.1, 3.5.1.2, 3.5.1.38, 4.3.3.6, 6.3.4.2, 6.3.5.2, 6.3.5.4, 6.3.5.5
   L-glutamine + H2O => L-glutamate + Ammonium  (cytosol)
   Genes: 868182.3.2443.peg or 868182.3.791.peg

8. Glutamate Decarboxylase, EC 4.1.1.15
   L-glutamate + H+ => 4-Aminobutanoate + CO2  (cytosol)
   Genes: (BD55_RS12005 or BD55_RS24735) or (WP_001307519.1 or WP_001295380.1)

9. glutamate dehydrogenase (NADP), EC 1.4.1.4
   L-glutamate + H2O + NADP+ <=> 2-Oxoglutarate + H+ + NADPH + Ammonium  (cytosol)
   Genes: 868182.3.2733_8.peg

10. L-Glutamate:NADP+ oxidoreductase (transaminating), EC 1.4.1.13
   2 L-glutamate + NADP+ <=> 2-Oxoglutarate + L-glutamine + H+ + NADPH  (cytosol)
   Genes: BD55_RS23260 and (BD55_RS09545 or BD55_RS23265)

11. glutamate synthase (NADH2), EC 1.4.1.13
   2-Oxoglutarate + L-glutamine + H+ + NADH => 2 L-glutamate + NAD+  (cytosol)
   Genes: 868182.3.4671_1.peg or 868182.3.4672_2.peg

12. 1-pyrroline-5-carboxylate dehydrogenase, EC 1.5.1.12
   1-Pyrroline-5-carboxylate + 2 H2O + NAD+ => L-glutamate + H+ + NADH  (cytosol)
   Genes: BD55_RS19725

13. 1-pyrroline-5-carboxylate dehydrogenase, EC 1.5.1.12
   L-Glutamate 5-semialdehyde + H2O + NAD+ => L-glutamate + 2 H+ + NADH  (cytosol)
   Genes: BD55_RS19725

Subsystem: Glutamate metabolism